Path2Models BMID000000142757: Valine, leucine and isoleucine degradation
Organism: Rickettsia prowazekii str. NMRC Madrid E
17 reactions and 12 genes.
The model assigns no subsystems; reactions are grouped by the KEGG pathway of their KEGG reaction, so a group may be only a fragment of its pathway. Arrows are two-way because the pipeline did not curate directions.

reaction | equation | compartment | EC | gene rule | PMID
Acetyl-CoA:acetyl-CoA C-acetyltransferase | CoA + acetoacetyl-CoA(4-) ⇌ 2 acetyl-CoA(4-) | intracellular | 2.3.1.16, 2.3.1.9 | H374_3110 | -
3-Hydroxyisopentyl-CoA hydro-lyase | H2O + 3-methylbut-2-enoyl-CoA ⇌ 3-hydroxyisovaleryl-CoA | intracellular | 4.2.1.17 | H374_5070 | -
(2S,3S)-3-Hydroxy-2-methylbutanoyl-CoA hydro-liase | H2O + 2-methylbut-2-enoyl-CoA ⇌ (2S,3S)-3-hydroxy-2-methylbutanoyl-CoA(4-) | intracellular | 4.2.1.17 | H374_5070 | -
(2S,3S)-3-hydroxy-2-methylbutanoyl-CoA:NAD+ oxidoreductase | H(+) + NADH(2-) + 2-methylacetoacetyl-CoA(4-) ⇌ (2S,3S)-3-hydroxy-2-methylbutanoyl-CoA(4-) + NAD(+) | intracellular | 1.1.1.178, 1.1.1.35 | H374_5070 | -
enzyme N6-(dihydrolipoyl)lysine:NAD+ oxidoreductase | H(+) + NADH(2-) + Enzyme N6-(lipoyl)lysine ⇌ dihydrolipoylprotein + NAD(+) | intracellular | 1.8.1.4 | H374_2410 or H374_6100 or H374_9150 or H374_9160 or H374_5380 or H374_8280 or H374_8290 | -
(S)-2-methylbutanoyl-CoA:enzyme N6-(dihydrolipoyl)lysine S-(2-methylbutanoyl)transferase | dihydrolipoylprotein + 2-methylbutanoyl-CoA ⇌ CoA + [Dihydrolipoyllysine-residue (2-methylpropanoyl)transferase] S-(2-methylbutanoyl)dihydrolipoyllysine | intracellular | 2.3.1.168 | H374_2410 or H374_6100 | -
R07604 | H(+) + [Dihydrolipoyllysine-residue (2-methylpropanoyl)transferase] S-(2-methylbutanoyl)dihydrolipoyllysine + Thiamine diphosphate ⇌ 2-Methyl-1-hydroxybutyl-TPP + Enzyme N6-(lipoyl)lysine | intracellular | 1.2.4.4 | H374_2410 or H374_6100 | -
R07603 | 2 H(+) + (S)-3-methyl-2-oxovalerate + Thiamine diphosphate ⇌ CO(2) + 2-Methyl-1-hydroxybutyl-TPP | intracellular | 1.2.4.4 | H374_2410 or H374_6100 | -
3-Hydroxy-2-methylpropanoate:NAD+ oxidoreductase | 3-hydroxy-2-isobutyrate + NAD(+) ⇌ H(+) + NADH(2-) + (S)-methylmalonate semialdehyde | intracellular | 1.1.1.31, 1.1.1.35 | H374_5070 | -
L-leucine:NAD+ oxidoreductase (deaminating) | H(+) + NADH(2-) + NH4(+) + 4-methyl-2-oxopentanoate ⇌ L-leucine zwitterion + H2O + NAD(+) | intracellular | 1.4.1.9 | H374_6430 | -
L-Leucine:2-oxoglutarate aminotransferase | 4-methyl-2-oxopentanoate + L-glutamate ⇌ L-leucine zwitterion + 2-oxoglutarate | intracellular | 2.6.1.42, 2.6.1.6, 2.6.1.67 | H374_6430 | -
L-Valine:2-oxoglutarate aminotransferase | 3-methyl-2-oxobutanoate + L-glutamate ⇌ L-valine zwitterion + 2-oxoglutarate | intracellular | 2.6.1.42, 2.6.1.6 | H374_6430 | -
L-Isoleucine:2-oxoglutarate aminotransferase | 2-oxoglutarate + L-isoleucine zwitterion ⇌ (S)-3-methyl-2-oxovalerate + L-glutamate | intracellular | 2.6.1.42, 2.6.1.67 | H374_6430 | -
L-Isoleucine:oxygen oxidoreductase (deaminating) | H2O + L-isoleucine zwitterion + dioxygen ⇌ NH4(+) + hydrogen peroxide + (S)-3-methyl-2-oxovalerate | intracellular | 1.4.3.2 | H374_6430 | -
L-Valine:NAD+ oxidoreductase(deaminating) | H(+) + NADH(2-) + NH4(+) + 3-methyl-2-oxobutanoate ⇌ L-valine zwitterion + H2O + NAD(+) | intracellular | 1.4.1.23, 1.4.1.9 | H374_6430 | -
Propanoyl-CoA:carbon-dioxide ligase (ADP-forming) | H(+) + (S)-methylmalonyl-CoA(5-) + ADP + phosphate ⇌ ATP + bicarbonate + propionyl-CoA(4-) | intracellular | 6.4.1.3 | H374_4370 or H374_4380 | -
(S)-3-Hydroxyisobutyryl-CoA hydro-lyase | H2O + methacrylyl-CoA ⇌ (S)-3-hydroxyisobutyryl-CoA | intracellular | 4.2.1.17 | H374_5070 | -